feriruminatoris_gcf (tomstoten/bionetwork_project): Purine metabolism
Organism: an organism or community that the file does not name
6 reactions.
The model file names no subsystems; reactions are grouped by the subsystem or pathway that their identifiers have in BiGG, VMH, KEGG or MetaCyc, so a group may be only a fragment of its pathway.

1. 5-Formaminoimidazole-4-Carboxamide-1-Beta-D-Ribofuranosyl 5'-Monophosphate Synthetase (rxn04784_c), EC 6.3.4.-, 6.3.4.23
   Formate + AICAR + ATP ⇌ FAICAR + ADP + Phosphate  (cytosol)

2. IMP 1,2-hydrolase (decyclizing) (rxn27945_c), EC 2.1.2.3, 3.5.4.10
   FAICAR → H2O + IMP  (cytosol)

3. 5'-Inosinate phosphoribohydrolase (rxn00833_c), EC 3.2.2.12
   IMP + H2O ⇌ HYXN + ribose-5-phosphate  (cytosol)

4. ATP:deoxyadenosine 5'-phosphotransferase (rxn01508_c), EC 2.7.1.76
   Deoxyadenosine + ATP ⇌ dAMP + ADP + H+  (cytosol)

5. Deoxyadenosine 5'-Triphosphate:Dna Deoxynucleotidyltransferase (Dna-Directed) (rxn05816_c), EC 2.7.7.7
   PPi → dATP  (cytosol)

6. ATP:carbamate phosphotransferase (rxn00114_c), EC 2.7.2.2
   Carbamoylphosphate + ADP + 2 H+ → ATP + CO2 + NH3  (cytosol)